AGORA2 Escherichia coli 99 0848: Sulfur metabolism
Organism: Escherichia coli 99 0848
12 reactions and 21 genes.

1. S-Alkyl-L-cysteine S-oxide alkyl-sulfenate-lyase
   S-Alkyl-L-cysteine S-oxide <-> 2-aminoacrylic acid + Alkyl sulfenate  (cytosol)
   Genes: WP_001302355.1 or EC990848_RS06630

2. thiol-containing-reductant:hydroperoxide oxidoreductase
   2 Aryl thiol + Hydroperoxide <-> H2O + alcohol + Oxidized thiol-containing reductant (R-S-S-R)  (cytosol)
   Genes: WP_000152320.1 or WP_001068682.1

3. S-Methyl-3-phospho-1-thio-D-glycerate phosphohydrolase
   H2O + S-Methyl-3-phospho-1-thio-D-glycerate <-> H+ + S-Methyl-1-thio-D-glycerate + phosphate  (cytosol)
   Genes: EC990848_RS04885 or WP_000032691.1

4. Sulfoacetaldehyde acetyltransferase, EC 2.3.3.15
   phosphate + Sulfoacetaldehyde -> Acetyl phosphate + H+ + Sulfite  (cytosol)
   Genes: EC990848_RS21100 or WP_001285914.1

5. sulfite reductase (NADPH2), EC 1.8.1.2
   5 H+ + 3 NADPH + Sulfite -> 3 H2O + Hydrogen sulfide + 3 NADP+  (cytosol)
   Genes: 1005431.3.3529_14.peg or 1005431.3.3530_15.peg

6. Thiosulfate thiol sulfurtransferase
   2 Reduced glutathione + thiosulfate(2-) <-> Oxidized glutathione + Hydrogen sulfide + Sulfite  (cytosol)
   Genes: WP_000144581.1

7. Thiosulfate Sulfurtransferase, EC 2.8.1.1
   hydrogen cyanide + thiosulfate(2-) <-> H+ + Sulfite + thiocyanate  (cytosol)
   Genes: EC990848_RS04685

8. Sulfate adenyltransferase, EC 2.7.7.4
   ATP + GTP + H2O + sulfate -> 5-adenylyl sulfate(2-) + GDP + phosphate + Diphosphate  (cytosol)
   Genes: EC990848_RS07995 and (WP_000372111.1 or EC990848_RS07990)

9. Taurine dioxygenase, EC 1.14.11.17
   2-Oxoglutarate + O2 + Taurine -> Aminoacetaldehyde + CO2 + H+ + Sulfite + Succinate  (cytosol)
   Genes: EC990848_RS20925

10. FMN-dependent monooxygenase taurine
   Reduced FMN + O2 + Taurine -> Aminoacetaldehyde + FMN + H2O + H+ + Sulfite  (cytosol)
   Genes: EC990848_RS17990 or WP_000055981.1

11. AMP,sulfite:thioredoxin-disulfide oxidoreductase(adenosine-5-phosphosulfate-forming), EC 1.8.4.10
   H2O + Phosphoadenosine phosphosulfate + Reduced thioredoxin -> AMP + 2 H+ + phosphate + Sulfite + Oxidized thioredoxin  (cytosol)
   Genes: EC990848_RS07940 and unknown gene

12. Thioredoxin reductase (EC 1.8.1.9)
   H+ + NADPH + Oxidized thioredoxin <-> NADP+ + Reduced thioredoxin  (cytosol)
   Genes: EC990848_RS18215 or WP_000537418.1